Porphyrin and chlorophyll metabolism in Lactiplantibacillus plantarum
Subsystem of 1590.4735 (emmamglass/ProbioticsAndWomensHealth), a genome-scale metabolic model of Lactiplantibacillus plantarum. It holds 13 reactions and 14 genes.
The model file names no subsystems; reactions are grouped by the subsystem or pathway that their identifiers have in BiGG, VMH, KEGG or MetaCyc, so a group may be only a fragment of its pathway.
Gene identifiers with a prefix, such as pue:FV140_01735, appear to be sequence matches in KEGG and can belong to other species.

1. Bilirubin:oxygen oxidoreductase, EC 1.3.3.5
   2 Bilirubin + O2 => 2 Biliverdin + 2 H2O  (cytosol)
   Genes: pue:FV140_01735

2. precorrin-8X methylmutase, EC 5.4.1.2, 5.4.99.60
   Cobalt-precorrin 8 <=> Cobyrinate + H+  (cytosol)
   Genes: cmp:Cha6605_1889

3. Precorrin 8X 11,12-methylmutase, EC 5.4.1.2, 5.4.99.61
   Precorrin 8 + 3 H+ <=> Hydrogenobyrinate  (cytosol)
   Genes: cmp:Cha6605_1889

4. S-Adenosyl-L-Methionine:Cobalt-Precorrin-5B (C1)-Methyltransferase, EC 2.1.1.195
   Cobalt-precorrin 5B + S-Adenosyl-L-methionine <=> Cobalt-precorrin 6 + S-Adenosyl-homocysteine + H+  (cytosol)
   Genes: fpra:CG447_11805 or fpa:FPR_29210 or pth:PTH_0951

5. Uroporphyrinogen Methyltransferase, EC 2.1.1.107
   2 S-Adenosyl-L-methionine + UroporphyrinogenIII <=> Precorrin 2 + 2 S-Adenosyl-homocysteine + H+  (cytosol)
   Genes: tvu:AB849_013105

6. CobT, EC 2.4.2.21
   Dimethylbenzimidazole + Nicotinate ribonucleotide <=> H+ + Niacin + alpha-Ribazole 5'-phosphate  (cytosol)
   Genes: bpsa:BBU_1201

7. alpha-ribazole 5-phosphate phosphatase, EC 3.1.3.73
   alpha-Ribazole 5'-phosphate + H2O => alpha-Ribazole + Phosphate  (cytosol)
   Genes: bpro:PMF13cell1_03450 or lcx:LCA12A_0173 or thep:DYI95_010310

8. Anaerobic Cobalt Chelatase, EC 4.99.1.3
   Co2+ + Sirohydrochlorin <=> Cobalt-precorrin 2 + 2 H+  (cytosol)
   Genes: kal:KALB_1452

9. FCLT, EC 4.99.1.1
   Protoporphyrin + Fe2+ <=> Heme + 2 H+  (cytosol)
   Genes: lps:LPST_C1049

10. (S)-4-Amino-5-oxopentanoate 4,5-aminomutase, EC 5.4.3.8
   L-Glutamate1-semialdehyde <=> 5-Aminolevulinate  (cytosol)
   Genes: nah:F5544_08375

11. Hydroxymethylbilane hydro-lyase(cyclizing), EC 4.2.1.75
   Hydroxymethylbilane <=> UroporphyrinogenIII + H2O  (cytosol)
   Genes: tvu:AB849_013105

12. adenosylcobyric acid synthase (glutamine-hydrolysing), EC 6.3.5.10
   Adenosyl cobyrinate diamide + 4 H2O + 4 ATP + 4 L-Glutamine <=> Adenosylcobyric acid + 4 ADP + 4 Phosphate + 4 L-Glutamate + 4 H+  (cytosol)
   Genes: mru:mru_1638

13. Fe(II):oxygen oxidoreductase, EC 1.16.3.1
   4 Fe2+ + O2 + 4 H+ <=> 4 fe3 + 2 H2O  (cytosol)

Genes: pue:FV140_01735, cmp:Cha6605_1889, bpro:PMF13cell1_03450, lcx:LCA12A_0173, thep:DYI95_010310, fpra:CG447_11805, fpa:FPR_29210, pth:PTH_0951, bpsa:BBU_1201, kal:KALB_1452, lps:LPST_C1049, nah:F5544_08375, tvu:AB849_013105, mru:mru_1638